Pseudomonas_mandelii (AuReMe/HoloInteract): phenylacetate degradation I (aerobic)
Organism: Pseudomonas mandelii
3 reactions and 3 genes.

1. enoyl-CoA hydratase (RXN-2425)
   (3S)-hydroxyadipyl-CoA ⇌ trans-2,3-dehydroadipyl-coA + H2O  (cytosol)
   Genes: (K3369_RS14770) or (K3369_RS21460)

2. 3-hydroxyacyl-CoA dehydrogenase (RXN0-2044)
   (3S)-hydroxyadipyl-CoA + NAD+ ⇌ H+ + 3-oxoadipyl-CoA + NADH  (cytosol)
   Genes: K3369_RS21460

3. 3-oxoadipyl-CoA thiolase (RXN-3641)
   CoA + 3-oxoadipyl-CoA → succinyl-CoA + acetyl-CoA  (cytosol)
   Genes: K3369_RS07565

Genes: K3369_RS14770, K3369_RS21460, K3369_RS07565